AGORA2 Staphylococcus aureus HI013: Reactions with no subsystem
Organism: Staphylococcus aureus HI013
15 reactions and 21 genes.

reaction | equation | compartment | EC | gene rule | PMID
ATPS4: ATP synthase (four protons for one ATP) | ADP [cytosol] + 4 H+ [extracellular space] + phosphate [cytosol] => ATP [cytosol] + H2O [cytosol] + 3 H+ [cytosol] | several | 3.6.3.14 | unknown genes and SWA_RS17710 and SWA_RS17720 and unknown genes and SWA_RS17730 and SWA_RS17715 and SWA_RS17725 | -
CYTBD: cytochrome oxidase bd (ubiquinol-8: 2 protons) | 2 H+ [cytosol] + 0.5 O2 [cytosol] + Ubiquinol-8 [cytosol] => H2O [cytosol] + 2 H+ [extracellular space] + Ubiquinone-8 [cytosol] | several | 1.10.3.14 | 1157003.3.1577.peg or 1157003.3.1578_19.peg | -
HYD1: hydrogenase (ubiquinone-8: 2 protons) | Hydrogen [cytosol] + 2 H+ [cytosol] + Ubiquinone-8 [cytosol] => 2 H+ [extracellular space] + Ubiquinol-8 [cytosol] | several | 1.12.99.6 | unknown genes and SWA_RS11990 and unknown genes | -
NADH5: NADH dehydrogenase (ubiquinone-8 ) | H+ + NADH + Ubiquinone-8 => NAD+ + Ubiquinol-8 | cytosol | 1.6.5.3 | (SWA_RS11280 or SWA_RS11265) or SWA_RS09060 | -
NO3R1: Nitrate reductase (Ubiquinol-8) | 2 H+ [cytosol] + Nitrate [cytosol] + Ubiquinol-8 [cytosol] => H2O [cytosol] + 2 H+ [extracellular space] + Nitrite [cytosol] + Ubiquinone-8 [cytosol] | several | 1.7.99.4 | 1157003.3.234_3.peg or 1157003.3.235_4.peg or 1157003.3.236_2.peg or 1157003.3.237_1.peg | -
NTRIR2x: nitrite Reductase (NADH) | 5 H+ + 3 NADH + Nitrite => 2 H2O + 3 NAD+ + Ammonium | cytosol | 1.7.1.15 | 1157003.3.239_52.peg or 1157003.3.240_49.peg | -
NTRIR2y: Nitrite reductase (NADP) | 5 H+ + 3 NADPH + Nitrite => 2 H2O + 3 NADP+ + Ammonium | cytosol | 1.7.1.4 | 1157003.3.239_52.peg or 1157003.3.240_49.peg | -
CYOmq: Cytochrome oxidase, proton pump (Menaquinol) | 4 H+ [cytosol] + Menaquinol 8 [cytosol] + 0.5 O2 [cytosol] => H2O [cytosol] + 4 H+ [extracellular space] + Menaquinone 8 [cytosol] | several | 1.10.3.12 | 1157003.3.1550_10.peg or 1157003.3.1551_9.peg or 1157003.3.1552_11.peg or 1157003.3.1553_12.peg | -
NADH10: NADH dehydrogenase (menaquinone-8 & 0 protons) | H+ + Menaquinone 8 + NADH => Menaquinol 8 + NAD+ | cytosol | 1.6.5.3 | (SWA_RS11265 or SWA_RS11280) or SWA_RS09060 | -
CYTBD2: cytochrome oxidase bd (menaquinol-8: 2 protons) | 2 H+ [cytosol] + Menaquinol 8 [cytosol] + 0.5 O2 [cytosol] => H2O [cytosol] + 2 H+ [extracellular space] + Menaquinone 8 [cytosol] | several | 1.10.3.12 | 1157003.3.1577.peg or 1157003.3.1578_19.peg | -
bio1 | 0.0030965 10-Formyltetrahydrofolate + 0.0030965 2-Demethylmenaquinone 8 + 0.0030965 5-Methyltetrahydrofolate + 0.0030965 acyl carrier protein + 0.025011 Peptidoglycan polymer (n subunits) + 0.0030965 Adenosylcobalamin + 0.42793 L-alanine + 0.0030965 S-Adenosyl-L-methionine + 0.2467 L-arginine + 0.20083 L-asparagine + 0.20083 L-aspartate + 40.1102 ATP + 0.0030965 calcium(2+) + 0.0030965 Chloride + 0.010648 cardiolipin (tetraoctadecanoyl, n-C18:0) + 0.010648 cardiolipin (14-methyl-hexadecanoyl, anteiso-C17) + 0.010648 cardiolipin (15-methyl-hexadecanoyl, iso-C17) + 0.0030965 CoA + 0.0030965 Co2+ + 0.084104 CTP + 0.0030965 Cu2+ + 0.076147 L-cysteine + 0.021536 dATP + 0.010511 dCTP + 0.010511 dGTP + DNA replication + 0.021536 dTTP + 0.0030965 FAD + 0.0030965 Fe2+ + 0.0030965 Fe3+ + 0.21909 L-glutamine + 0.21909 L-glutamate + 0.50987 Glycine + 0.001806 glycerol teichoic acid (n=45), linked, unsubstituted + 0.001806 glycerol teichoic acid (n=45), linked, D-ala substituted + 0.001806 glycerol teichoic acid (n=45), linked, glucose substituted + 0.0030965 Reduced glutathione + 0.13541 GTP + 35.5403 H2O + 0.079264 L-histidine + 0.2418 L-isoleucine + 0.0030965 potassium + 0.37539 L-leucine + 0.28544 L-lysine + 0.1278 L-methionine + 0.0030965 magnesium + 0.0030965 Mn2+ + 0.0030965 Menaquinone 8 + 0.0030965 NAD+ + 0.0030965 NADP+ + 0.010648 phosphatidylethanolamine (dioctadecanoyl, n-C18:0) + 0.010648 Phosphatidylethanolamine (14-methyl-hexadecanoyl, anteiso-C17) + 0.010648 Phosphatidylethanolamine (15-methyl-hexadecanoyl, iso-C17) + 0.010648 Phosphatidylglycerol (dioctadecanoyl, n-C18:0) + 0.010648 Phosphatidylglycerol (14-methyl-hexadecanoyl, anteiso-C17) + 0.010648 Phosphatidylglycerol (15-methyl-hexadecanoyl, iso-C17) + 0.15452 L-phenylalanine + 0.0030965 Protoheme + 0.18435 L-proline + Protein biosynthesis + 0.0030965 Putrescine + 0.0030965 Pyridoxal 5-phosphate + 0.0030965 Ubiquinone-8 + 0.0030965 Riboflavin + RNA transcription + 0.17946 L-serine + 0.0030965 Siroheme + 0.0030965 sulfate + 0.0030965 Spermidine + 0.001885 minor teichoic acid (acetylgalactosamine glucose phosphate, n=30) + 0.001806 teichuronic acid (GlcA + GalNac, 45 repeating unit) + 0.0030965 5,6,7,8-Tetrahydrofolate + 0.0030965 Thiamine diphosphate + 0.21107 L-threonine + 0.047202 L-tryptophan + 0.12068 L-tyrosine + 0.025011 Undecaprenyl diphosphate + 0.001806 UDP-D-glucuronate + 0.090832 UTP + 0.35223 L-valine + 0.0030965 Zinc => 0.025011 Peptidoglycan polymer (n-1 subunits) + 40 ADP + 0.0030965 apoprotein + Produced biomass + 0.0030965 Cobinamide + 0.0030965 5,6-Dimethylbenzimidazole + 40 H+ + 39.9969 phosphate + 0.48461 Diphosphate | cytosol | - | - | -
NO3R2: Nitrate reductase (Menaquinol-8) | 2 H+ [cytosol] + Menaquinol 8 [cytosol] + Nitrate [cytosol] => H2O [cytosol] + 2 H+ [extracellular space] + Menaquinone 8 [cytosol] + Nitrite [cytosol] | several | 1.7.99.4 | 1157003.3.234_3.peg or 1157003.3.235_4.peg or 1157003.3.236_2.peg or 1157003.3.237_1.peg | -
TMAOR1: Trimethylamine N-oxide reductase (menaquinol 8) | H+ + Menaquinol 8 + Trimethylamine N-oxide => H2O + Menaquinone 8 + trimethylamine | cytosol | 1.6.6.9 | - | -
NADH9: NADH dehydrogenase (demethylmenaquinone-8 & 0 protons) | 2-Demethylmenaquinone 8 + H+ + NADH => 2-Demethylmenaquinol 8 + NAD+ | cytosol | 1.6.5.3 | (SWA_RS11265 or SWA_RS11280) or SWA_RS09060 | -
TMAOR2: Trimethylamine N-oxide reductase (demethylmenaquinol 8) | 2-Demethylmenaquinol 8 + H+ + Trimethylamine N-oxide => 2-Demethylmenaquinone 8 + H2O + trimethylamine | cytosol | 1.6.6.9 | - | -

Genes: SWA_RS17710, SWA_RS17720, SWA_RS17730, SWA_RS17715, SWA_RS17725, 1157003.3.1550_10.peg, 1157003.3.1551_9.peg, 1157003.3.1552_11.peg, 1157003.3.1553_12.peg, 1157003.3.1577.peg, 1157003.3.1578_19.peg, SWA_RS11990, SWA_RS11265, SWA_RS11280, SWA_RS09060, 1157003.3.234_3.peg, 1157003.3.235_4.peg, 1157003.3.236_2.peg, 1157003.3.237_1.peg, 1157003.3.239_52.peg, 1157003.3.240_49.peg